AGORA2 Salmonella enterica subsp enterica serovar Hadar str RI 05P066, a genome-scale metabolic model of Salmonella enterica subsp enterica serovar Hadar str RI 05P066: subsystems with one or two reactions

Polycyclic aromatic hydrocarbon degradation
1. Salicylate hydroxylase (EC 1.14.13.1) (1H2NPTH)
   1-Hydroxy-2-naphthoate + 2 H+ + NADH + O2 -> 1,2-Naphthalenediol + CO2 + H2O + NAD+  (cytosol)
   Genes: WP_000150113.1
2. salicylate,NADH:oxygen oxidoreductase (1-hydroxylating, decarboxylating) (SALCACD), EC 1.14.13.1
   H+ + NADH + O2 + Salicylic acid, o-Hydroxybenzoic acid -> Catechol + CO2 + H2O + NAD+  (cytosol)
   Genes: WP_000150113.1

Chlorocyclohexane and chlorobenzene degradation
1. 2-chloro-2,5-dihydro-5-oxofuran-2-acetate lyase (decyclizing) (2CLDHOFAL)
   2-Chloro-cis,cis-muconate + H+ <-> Hydrochloric Acid + trans-4-Carboxymethylenebut-2-en-4-olide  (cytosol)
   Genes: WP_001129708.1
2. (2R)-2-chloro-2,5-dihydro-5-oxofuran-2-acetate lyase (ring-opening) (2RCDHOFAL)
   2-Chloro-2,5-dihydro-5-oxofuran-2-acetate <-> 3-Chloro-cis,cis-muconate + H+  (cytosol)
   Genes: WP_001129708.1

Toluene degradation
1. (3S)-3-Hydroxyacyl-CoA:NAD+ oxidoreductase (3HACOAOR)
   (Hydroxymethylphenyl)succinyl-CoA + NAD+ <-> Benzoylsuccinyl-CoA + H+ + NADH  (cytosol)
   Genes: SEH_RS15980 or SEH_RS22225
2. 4-Carboxymethyl-4-methylbut-2-en-1,4-olide methylmutase (CMMBMM)
   4-Methylmuconolactone <-> 3-Methylmuconolactone  (cytosol)
   Genes: WP_000098736.1

Carbon fixation pathways in prokaryotes
1. 3-Hydroxypropionyl-CoA hydro-lyase (3HPCOAHL)
   3-hydroxypropanoyl-CoA(4-) <-> H2O + acryloyl-CoA(4-)  (cytosol)
   Genes: (SEH_RS15980 or SEH_RS22225) or (SEH_RS09115 or WP_001069113.1)

alpha-Linolenic acid metabolism
1. 8-[(1R,2R)-3-oxo-2-{(Z)-pent-2-enyl}cyclopentyl]octanoate:NADP+ 4-oxidoreductase (3OPCPOOR)
   8-[(1R,2R)-3-Oxo-2-{(Z)-pent-2-enyl}cyclopentyl]octanoate + NADP+ <-> 9(S),13(S)-12-Oxo-PDA + H+ + NADPH  (cytosol)
   Genes: WP_000814348.1

Glycine, serine and threonine metabolism
1. 2-Aminobut-2-enoate aminohydrolase (spontaneous) (ABAH)
   2-Aminobut-2-enoate + H2O <-> 2-Oxobutanoate + Ammonium  (cytosol)
   Genes: SEH_RS08790

Phosphonate and phosphinate metabolism
1. 2 aminoethylphosphonate pyruvate transaminase (AEPPT), EC 2.6.1.37
   (2-Aminoethyl)phosphonate + Pyruvate -> L-alanine + Phosphonoacetaldehyde  (cytosol)
   Genes: SEH_RS14155

Ether lipid metabolism
1. Acyl-CoA:1-O-alk-1-enyl-glycero-3-phosphocholine 2-O-acyltransferase (AGPCAT)
   Acyl coenzyme A + 1-Alkenylglycerophosphocholine <-> Choline plasmalogen + CoA + H+  (cytosol)
   Genes: WP_001213798.1

Atrazine degradation
1. biuret amidohydrolase (BUAMDH)
   Biuret + H2O <-> Allophanate + Ammonium  (cytosol)
   Genes: SEH_RS28410 or WP_000114987.1
2. Biuret amidohydrolase (BURTADH)
   Biuret + H2O + H+ <-> CO2 + Ammonium + Urea  (cytosol)
   Genes: SEH_RS28410 or WP_000114987.1

Transport, extracellular
1. Benzamide diffusion extracellular to periplasm (BZAMtex)
   Benzamide [extracellular space] <-> Benzamide [periplasm]

Benzoate degradation
1. 1,2-dihydrodihydroxybenzoate dehydrogenase (BZDIOLDH), EC 1.3.1.25
   cis-1,2-dihydroxycyclohexa-3,5-diene-1-carboxylate + NAD+ -> Catechol + CO2 + H+ + NADH  (cytosol)
   Genes: WP_001112171.1
2. 4-Carboxy-2-hydroxymuconate semialdehyde Hydrolase (CHMSAH)
   4-Carboxy-2-hydroxymuconate semialdehyde + H2O <-> 4-Carboxy-2-oxo-4-pentenoate + Formate + H+  (cytosol)
   Genes: SEH_RS08455

C5-branched dibasic acid metabolism
1. (3S)-citryl-CoA oxaloacetate-lyase (acetyl-CoA-forming) (CCOAOAAL)
   (3S)-Citryl-CoA <-> Acetyl-CoA + H+ + Oxaloacetate  (cytosol)
   Genes: WP_000478656.1 or SEH_RS26785

Oxidative phosphorylation
1. Cytochrome c peroxidase (CCP), EC 1.11.1.5
   2 Ferrocytochrome C + Hydrogen peroxide + 2 H+ -> 2 Ferricytochrome c + 2 H2O  (cytosol)
   Genes: WP_000724469.1
2. Inorganic Diphosphatase (PPA), EC 3.6.1.1
   H2O + Diphosphate -> H+ + 2 phosphate  (cytosol)
   Genes: (SEH_RS19830 or WP_000055079.1) or WP_001231950.1

Biosynthesis of siderophore group nonribosomal peptides
1. isochorismatase (ICHORT), EC 3.3.2.1
   H2O + Isochorismate -> 2,3-Dihydro-2,3-dihydroxybenzoate + Pyruvate  (cytosol)
   Genes: SEH_RS13185 or (WP_001351729.1 or WP_001007166.1)
2. 2,3-dihydro-2,3-dihydroxybenzoate dehydrogenase (DHBD), EC 1.3.1.28
   2,3-Dihydro-2,3-dihydroxybenzoate + NAD+ <-> 2,3-Dihydroxybenzoate + H+ + NADH  (cytosol)
   Genes: SEH_RS13180

Nicotine degradation
1. 2,6-dihydroxypseudooxynicotine hydrolase (DHPONHL)
   2,6-Dihydroxypseudooxynicotine + H2O <-> 2,6-Dihydroxypyridine + 4-Methylaminobutyrate + H+  (cytosol)
   Genes: SEH_RS08455
2. 2,3-Dimethylmalate pyruvate-lyase (DMMPL)
   2,3-Dimethylmalate <-> Propionate + Pyruvate  (cytosol)
   Genes: WP_000640013.1

tRNA Charging
1. glutamyl-tRNA reductase (GLUTRR), EC 1.2.1.70
   L-Glutamyl-tRNA(Glu) + H+ + NADPH -> L-Glutamate 1-semialdehyde + NADP+ + tRNA (Glu)  (cytosol)
   Genes: SEH_RS09615 or WP_000173208.1
2. Glutamyl-tRNA synthetase (GLUTRS), EC 6.1.1.17
   ATP + L-glutamate + tRNA (Glu) -> AMP + L-Glutamyl-tRNA(Glu) + Diphosphate  (cytosol)
   Genes: SEH_RS15855

Inorganic ion metabolism
1. Hg:NADP+ oxidoreductase (HGOR)
   Mercury + NADP+ <-> H+ + Hg2+ + NADPH  (cytosol)
   Genes: SEH_RS08330

Xylene degradation
1. 2-Hydroxy-6-oxo-7-methylocta-2,4-dienoate acylhydrolase (HMODAH)
   2-Hydroxy-6-oxo-7-methylocta-2,4-dienoate + H2O <-> H+ + Isobutyrate, 2-Methylpropanoate + 2-Oxopent-4-enoate  (cytosol)
   Genes: SEH_RS08455
2. 2-hydroxymuconic semi-aldehyde (m-xylene) (HMSALD)
   Acetate + H+ + 2-Oxopent-4-enoate <-> 2-Hydroxy-6-oxo-hept-2,4-dienoate + H2O  (cytosol)
   Genes: SEH_RS08455

Arachidonic acid metabolism
1. Glutathione Peroxidase (HMR_0960), EC 1.11.1.9
   5(S)-HPETE(1-) + 2 Reduced glutathione -> 5(S)-HETE + Oxidized glutathione + H2O  (cytosol)
   Genes: SEH_RS25050 or WP_001181565.1

Histone phosphorylation
1. [Protein]-L-serine epimerase (LSERE)
   Protein serine <-> [Protein]-D-serine  (cytosol)
   Genes: SEH_RS21535 or WP_000201806.1
2. ATP:protein-L-histidine N(pi)-phosphotransferase (PHPT)
   ATP + Protein histidine -> ADP + H+ + Protein N-pros-phosphohistidine  (cytosol)
   Genes: SEH_RS20660 or WP_000095689.1 or SEH_RS16230

Limonene and pinene degradation
1. cis-2-Methyl-5-isopropylhexa-2,5-dienal dehydrogenase (MIPHDDH)
   cis-2-Methyl-5-isopropylhexa-2,5-dienal + H2O + NAD+ <-> cis-2-Methyl-5-isopropylhexa-2,5-dienoic acid + 2 H+ + NADH  (cytosol)
   Genes: WP_001289141.1 or WP_000799940.1 or SEH_RS12535
2. trans-2-Methyl-5-isopropylhexa-2,5-dienal dehydrogenase (TMIPHDH)
   H2O + NAD+ + trans-2-Methyl-5-isopropylhexa-2,5-dienal <-> 2 H+ + NADH + trans-2-Methyl-5-isopropylhexa-2,5-dienoic acid  (cytosol)
   Genes: WP_001289141.1 or WP_000799940.1 or SEH_RS12535

Alkaloid synthesis
1. N-Methylputrescine:Oxygen Oxidoreductase (Deaminating) (NMPTRCOX), EC 1.4.3.6
   N-methylputrescinium(2+) + O2 -> 1-methylpyrrolinium + Hydrogen peroxide + Ammonium  (cytosol)
   Genes: WP_001094307.1

Chloroalkane and chloroalkene degradation
1. 3-Oxopropanoate hydro-lyase (OPHL)
   3-oxopropanoate <-> H2O + Propynoate  (cytosol)
   Genes: WP_000157764.1

D-Arginine and D-ornithine metabolism
1. Ornithine racemase (ORNR)
   Ornithine <-> D-ornithinium(1+)  (cytosol)
   Genes: SEH_RS15980 or SEH_RS22225

Oxalate metabolism
1. Oxalate:CoA ligase (AMP-forming) (OXACOAL), EC 6.2.1.8
   ATP + CoA + H+ + oxalate(2-) <-> AMP + oxalyl-CoA + Diphosphate  (cytosol)
   Genes: SEH_RS08425 or WP_000153656.1

Cyanoamino acid metabolism
1. (Z)-phenylacetaldehyde-oxime hydro-lyase (PACALDOHL)
   (Z)-Phenylacetaldehyde oxime <-> Benzyl cyanide + H2O  (cytosol)
   Genes: SEH_RS23440 or SEH_RS09500

Aminophosphonate metabolism
1. phosphonoacetaldehyde hydrolase (PACTH), EC 3.11.1.1
   H2O + Phosphonoacetaldehyde -> Acetaldehyde + phosphate  (cytosol)
   Genes: SEH_RS14150 or WP_001535488.1

CoA catabolism
1. (R)-Pantetheine Amidohydrolase (PNTEH), EC 3.5.1.92
   H2O + pantetheine -> cysteaminium + (R)-Pantothenate  (cytosol)
   Genes: SEH_RS25200 or WP_000368439.1
2. ATP:Pantothenate 4-Phosphotransferase (r0679), EC 2.7.1.33
   N-[(R)-pantothenoyl]-L-cysteinate + ATP <-> N-((R)-4-Phosphopantothenoyl)-L-cysteine + ADP + H+  (cytosol)
   Genes: SEH_RS21495

Lipoate metabolism
1. RE1944 (RE1944C), EC 2.3.1.65
   ATP + Lipoate <-> lipoyl-AMP(1-) + Diphosphate  (cytosol)
   Genes: SEH_RS19090 or SEH_RS19095

Phosphatidylinositol phosphate metabolism
1. RE3270C
   H2O + 1-phosphatidyl-1D-myo-inositol 3-phosphate(3-) <-> 1-phosphatidyl-1D-myo-inositol(1-) + phosphate  (cytosol)
   Genes: WP_000106856.1

Carbon fixation in photosynthetic organisms
1. Sedoheptulose 1,7-bisphosphate 1-phosphohydrolase (S17BPH)
   H2O + Sedoheptulose 1,7-bisphosphate -> phosphate + Sedoheptulose 7-phosphate  (cytosol)
   Genes: SEH_RS08225

Isoquinoline alkaloid biosynthesis
1. S-Adenosyl-L-methionine:unsaturated-phospholipid methyltransferase (SALMMT)
   S-Adenosyl-L-methionine + Phospholipid olefinic fatty acid <-> S-Adenosyl-L-homocysteine + H+ + Phospholipid methylene fatty acid  (cytosol)
   Genes: SEH_RS22285

Bile acid synthesis
1. Alcohol Dehydrogenase Bile Acid Biosynthesis (r0739)
   NAD+ + 5beta-cholestane-3alpha,7alpha,26-triol <-> H+ + NADH + 3alpha,7alpha-dihydroxy-5beta-cholestan-26-al  (cytosol)
   Genes: WP_000152563.1 or SEH_RS10625 or SEH_RS09750 or WP_000864928.1 or WP_000645183.1 or SEH_RS19490